AGORA2 Streptococcus pneumoniae 2070005: Glutathione metabolism
Organism: Streptococcus pneumoniae 2070005
5 reactions and 3 genes.

1. Alanyl Aminopeptidase (Cys-Gly) (AMPTASECG), EC 3.4.11.1, 3.4.11.2, 3.4.11.23, 3.4.13.-, 3.4.13.18
   L-cysteinylglycine + H2O => L-cysteine + Glycine  (cytosol)
   Genes: AMCSP11_RS08550 or AMCSP11_RS04540
   Rhea 28786; KEGG R00899; MetaNetX MNXR95828

2. Gamma-Glutamylcysteine Synthetase (GLUCYS), EC 6.3.2.2
   ATP + L-cysteine + L-glutamate => ADP + gamma-L-Glutamyl-L-cysteine + H+ + phosphate  (cytosol)
   Rhea 13288; KEGG R00894; MetaNetX MNXR100074

3. Glutathione Synthetase (GTHS), EC 6.3.2.3
   ATP + gamma-L-Glutamyl-L-cysteine + Glycine => ADP + Reduced glutathione + H+ + phosphate  (cytosol)
   Rhea 13560; KEGG R00497; MetaNetX MNXR100450

4. glutathione disulfide reductase (GTHRD), EC 1.8.1.7
   2 Reduced glutathione + NADP+ <=> Oxidized glutathione + H+ + NADPH  (cytosol)
   Genes: AMCSP11_RS07145
   MetaNetX MNXR2826

5. Gamma-glutamyltransferase (GGTA), EC 2.3.2.2
   L-cysteinylglycine + L-glutamate => Reduced glutathione + H2O  (cytosol)
   MetaNetX MNXR31648

Genes: AMCSP11_RS08550, AMCSP11_RS04540, AMCSP11_RS07145